Peroxisomal trasnport in Komagataella pastoris
Subsystem of Pichia pastoris (Schwebus/DTU_Biobuilders_2021), a genome-scale metabolic model of Komagataella pastoris. It holds 4 reactions.

reaction | equation | compartment | EC | gene rule | PMID
Pyruvate peroxisomal transport | Pyruvate [peroxisome] => Pyruvate_C3H4O3 [cytosol] | several | - | - | -
NH3 peroxisomal transport | NH3 [peroxisome] => NH3_NH3 [cytosol] | several | - | - | -
(S)-Malate peroxisomal transport | (S)-Malate_C4H6O5 [peroxisome] + H+_H [peroxisome] <=> (S)-Malate_C4H6O5 [cytosol] | several | - | - | -
Oxaloacetate peroxisomal transport | Oxaloacetate_C4H4O5 [cytosol] + H+_H [peroxisome] <=> Oxaloacetate_C4H4O5 [peroxisome] | several | - | - | -